AGORA2 Bacillus atrophaeus ATCC 9372 1, a genome-scale metabolic model of Bacillus atrophaeus ATCC 9372 1: subsystems with one or two reactions

1. D-Arginine:2-oxoglutarate aminotransferase
   2-Oxocarboxylate + D-arginine ⇌ 5-Guanidino-2-oxopentanoate + D-Amino acid + H+  (cytosol)
   Genes: WP_003327785.1
2. D-Ornithine:2-oxoglutarate aminotransferase
   2-Oxocarboxylate + D-ornithinium(1+) ⇌ 5-amino-2-oxopentanoic acid + D-Amino acid + H+  (cytosol)
   Genes: WP_003327785.1
Subsystem: D-Arginine and D-ornithine metabolism

1. (3S)-3-Hydroxyacyl-CoA:NAD+ oxidoreductase
   (Hydroxymethylphenyl)succinyl-CoA + NAD+ ⇌ Benzoylsuccinyl-CoA + H+ + NADH  (cytosol)
   Genes: BATRMS_RS10155 or WP_003327006.1
2. 4-Carboxymethyl-4-methylbut-2-en-1,4-olide methylmutase
   4-Methylmuconolactone ⇌ 3-Methylmuconolactone  (cytosol)
   Genes: WP_003328475.1
Subsystem: Toluene degradation

1. 3-Hydroxypropionyl-CoA hydro-lyase
   3-hydroxypropanoyl-CoA(4-) ⇌ H2O + acryloyl-CoA(4-)  (cytosol)
   Genes: WP_003325180.1 or WP_003327703.1 or BATRMS_RS05250 or WP_003328841.1 or WP_003327763.1 or BATRMS_RS04860 or WP_003328842.1
2. 3-Hydroxypropionyl-CoA Synthatase
   3-hydroxypropanoyl-CoA(4-) + ADP + phosphate ⇌ 3-hydroxypropionate + ATP + CoA  (cytosol)
   Genes: WP_003327702.1 or BATRMS_RS08645 or BATRMS_RS08640
Subsystem: Carbon fixation pathways in prokaryotes

1. acetyl-CoA:pseudotropine O-acetyltransferase
   Acetyl-CoA + Pseudotropine ⇌ Acetylpseudotropine + CoA  (cytosol)
   Genes: WP_003325499.1 or BATRMS_RS15485
2. acyl-CoA:pseudotropine O-acyltransferase
   Acyl coenzyme A + Pseudotropine ⇌ CoA + H+ + O-Acylpseudotropine  (cytosol)
   Genes: WP_003325499.1 or BATRMS_RS15485
Subsystem: Tropane, piperidine and pyridine alkaloid biosynthesis

1. 17-O-acetylnorajmaline:NADP+ oxidoreductase
   17-O-Acetylnorajmaline + NADP+ ⇌ 1,2-Dihydrovomilenine + 2 H+ + NADPH  (cytosol)
   Genes: WP_003329006.1
Subsystem: Indole alkaloid biosynthesis

1. biuret amidohydrolase
   Biuret + H2O ⇌ Allophanate + Ammonium  (cytosol)
   Genes: def or BATRMS_RS06570 or BATRMS_RS05975 or WP_003329137.1
2. Biuret amidohydrolase
   Biuret + H2O + H+ ⇌ CO2 + Ammonium + Urea  (cytosol)
   Genes: BATRMS_RS06570 or def or BATRMS_RS05975 or WP_003329137.1
Subsystem: Atrazine degradation

1. (3S)-citryl-CoA oxaloacetate-lyase (acetyl-CoA-forming)
   (3S)-Citryl-CoA ⇌ Acetyl-CoA + H+ + Oxaloacetate  (cytosol)
   Genes: BATRMS_RS18885
Subsystem: C5-branched dibasic acid metabolism

1. Cytochrome Cbb3 oxidase (Ubiquinol), EC 1.10.3.10
   4 H+ [cytosol] + 0.5 O2 [cytosol] + Ubiquinol-8 [cytosol] → H2O [cytosol] + 4 H+ [extracellular space] + Ubiquinone-8 [cytosol]
   Genes: 903520.3.1344_8.peg or 903520.3.1345_7.peg or 903520.3.1346_6.peg or 903520.3.1347_5.peg
2. Inorganic Diphosphatase, EC 3.6.1.1
   H2O + Diphosphate → H+ + 2 phosphate  (cytosol)
   Genes: AAHT65_RS06210 or BATRMS_RS01005
Subsystem: Oxidative phosphorylation

1. 2,3-Dimethylmalate pyruvate-lyase
   2,3-Dimethylmalate ⇌ Propionate + Pyruvate  (cytosol)
   Genes: menB
Subsystem: Nicotine degradation

1. B-galactosidase (Lactulose)
   H2O + Lactulose → D-Fructose + D-Galactose  (cytosol)
   Genes: 903520.3.3693_16.peg
Subsystem: Heparan sulfate degradation

1. glutamyl-tRNA reductase, EC 1.2.1.70
   L-Glutamyl-tRNA(Glu) + H+ + NADPH → L-Glutamate 1-semialdehyde + NADP+ + tRNA (Glu)  (cytosol)
   Genes: WP_003325217.1 or BATRMS_RS04680
2. Glutamyl-tRNA synthetase, EC 6.1.1.17
   ATP + L-glutamate + tRNA (Glu) → AMP + L-Glutamyl-tRNA(Glu) + Diphosphate  (cytosol)
   Genes: BATRMS_RS18280
Subsystem: tRNA Charging

1. Beta-Galactosidase, EC 3.2.1.23
   gibberellin A1(1-) + H2O → GA2 + D-Galactose  (cytosol)
   Genes: WP_003328386.1 or BATRMS_RS17300
Subsystem: Glycosphingolipid metabolism

1. Glutathione Peroxidase, EC 1.11.1.9
   5(S)-HPETE(1-) + 2 Reduced glutathione → 5(S)-HETE + Oxidized glutathione + H2O  (cytosol)
   Genes: WP_003325695.1
Subsystem: Arachidonic acid metabolism

1. isochorismatase, EC 3.3.2.1
   H2O + Isochorismate → 2,3-Dihydro-2,3-dihydroxybenzoate + Pyruvate  (cytosol)
   Genes: WP_003326602.1 or WP_003325058.1 or AAHT65_RS06580 or WP_003327145.1 or WP_003327129.1
2. Isochorismate pyruvate-lyase (salicylate-forming), EC 4.1.99.-
   Isochorismate → Pyruvate + Salicylic acid, o-Hydroxybenzoic acid  (cytosol)
   Genes: BATRMS_RS06875 or splB
Subsystem: Biosynthesis of siderophore group nonribosomal peptides

1. 3-Sulfoalanine Carboxy-Lyase, EC 4.1.1.15, 4.1.1.29
   L-cysteate(1-) + H+ → CO2 + Taurine  (cytosol)
   Genes: BATRMS_RS06525 or AAHT65_RS14735
2. L-arginine:taurine amidinotransferase
   L-arginine + Taurine ⇌ Ornithine + Taurocyamine  (cytosol)
   Genes: BATRMS_RS02040
Subsystem: Taurine and hypotaurine metabolism

1. [Protein]-L-serine epimerase
   Protein serine ⇌ [Protein]-D-serine  (cytosol)
   Genes: WP_003325193.1 or BATRMS_RS04790
2. ATP:protein-L-histidine N(pi)-phosphotransferase
   ATP + Protein histidine → ADP + H+ + Protein N-pros-phosphohistidine  (cytosol)
   Genes: AAHT65_RS00305 or BATRMS_RS03685
Subsystem: Histone phosphorylation

1. cis-2-Methyl-5-isopropylhexa-2,5-dienal dehydrogenase
   cis-2-Methyl-5-isopropylhexa-2,5-dienal + H2O + NAD+ ⇌ cis-2-Methyl-5-isopropylhexa-2,5-dienoic acid + 2 H+ + NADH  (cytosol)
   Genes: BATRMS_RS05455 or WP_003328886.1
2. trans-2-Methyl-5-isopropylhexa-2,5-dienal dehydrogenase
   H2O + NAD+ + trans-2-Methyl-5-isopropylhexa-2,5-dienal ⇌ 2 H+ + NADH + trans-2-Methyl-5-isopropylhexa-2,5-dienoic acid  (cytosol)
   Genes: BATRMS_RS05455 or WP_003328886.1
Subsystem: Limonene and pinene degradation

1. N-Methyl-2-oxoglutaramate methylamidohydrolase
   H2O + N-Methyl-2-oxoglutaramate ⇌ 2-Oxoglutarate + methylammonium  (cytosol)
   Genes: WP_003326699.1
Subsystem: Primary amine metabolism

1. Spore photoproduct lyase (EC 4.1.99.-)
   2-Methylnaphthalene + Fumarate → Naphthyl-2-methyl-succinic acid  (cytosol)
   Genes: splB or BATRMS_RS06875
2. Acetyl-CoA:acetoacetyl-CoA transferase, alpha subunit (EC 2.8.3.8), EC 2.8.3.-
   Naphthyl-2-methyl-succinic acid + Succinyl-CoA ⇌ Naphthyl-2-methyl-succinyl-CoA + Succinate  (cytosol)
   Genes: BATRMS_RS13790 and BATRMS_RS13795
Subsystem: Naphthalene degradation

1. (Z)-phenylacetaldehyde-oxime hydro-lyase
   (Z)-Phenylacetaldehyde oxime ⇌ Benzyl cyanide + H2O  (cytosol)
   Genes: BATRMS_RS04080 or BATRMS_RS13840 or WP_003325730.1 or WP_003328140.1
Subsystem: Cyanoamino acid metabolism

1. pheophorbide-a hydrolase (decarboxylating)
   H2O + Pheophorbide a ⇌ CO2 + methanol + Pyropheophorbide a  (cytosol)
   Genes: BATRMS_RS00255 or WP_013390426.1 or WP_003328387.1 or BATRMS_RS17270 or BATRMS_RS17295
Subsystem: Porphyrin and chlorophyll metabolism

1. Palmitoyl Coenzyme A Hydrolase
   choloyl-CoA(4-) + H2O → Cholate + CoA + H+  (cytosol)
   Genes: WP_003327702.1 or BATRMS_RS08640 or BATRMS_RS08645
2. Alcohol Dehydrogenase Bile Acid Biosynthesis
   NAD+ + 5beta-cholestane-3alpha,7alpha,26-triol ⇌ H+ + NADH + 3alpha,7alpha-dihydroxy-5beta-cholestan-26-al  (cytosol)
   Genes: WP_003327219.1 or WP_003327856.1 or WP_003327930.1 or BATRMS_RS18990 or WP_003326009.1
Subsystem: Bile acid synthesis

1. RE1944, EC 2.3.1.65
   ATP + Lipoate ⇌ lipoyl-AMP(1-) + Diphosphate  (cytosol)
   Genes: BATRMS_RS08725
Subsystem: Lipoate metabolism

1. Sedoheptulose 1,7-bisphosphate 1-phosphohydrolase
   H2O + Sedoheptulose 1,7-bisphosphate → phosphate + Sedoheptulose 7-phosphate  (cytosol)
   Genes: BATRMS_RS03610 or WP_003325066.1
Subsystem: Carbon fixation in photosynthetic organisms

1. S-Adenosyl-L-methionine:unsaturated-phospholipid methyltransferase
   S-Adenosyl-L-methionine + Phospholipid olefinic fatty acid ⇌ S-Adenosyl-L-homocysteine + H+ + Phospholipid methylene fatty acid  (cytosol)
   Genes: BATRMS_RS14420
Subsystem: Isoquinoline alkaloid biosynthesis

1. ATP:Pantothenate 4-Phosphotransferase, EC 2.7.1.33
   N-[(R)-pantothenoyl]-L-cysteinate + ATP ⇌ N-((R)-4-Phosphopantothenoyl)-L-cysteine + ADP + H+  (cytosol)
   Genes: BATRMS_RS15320
Subsystem: CoA catabolism